One subsystem of Published model iVM679, a genome-scale metabolic model of an organism that the file does not name: 5 reactions.
The model file names no subsystems; reactions are grouped by the subsystem or pathway that their identifiers have in BiGG, VMH, KEGG or MetaCyc, so a group may be only a fragment of its pathway.

1. fumarase, EC 4.2.1.2
   fum + h2o ⇌ mal-L  (cytoplasm)

2. malate dehydrogenase, EC 1.1.1.299, 1.1.1.37
   mal-L + nad ⇌ h + nadh + oaa  (cytoplasm)

3. citrate synthase, EC 2.3.3.1, 2.3.3.16, 2.3.3.3
   accoa + h2o + oaa → cit + coa + h  (cytoplasm)

4. aconitase, EC 4.2.1.3
   cit ⇌ icit  (cytoplasm)

5. isocitrate dehydrogenase (NADP), EC 1.1.1.42
   icit + nadp ⇌ akg + co2 + nadph  (cytoplasm)

Subsystem: Citric Acid Cycle